Aminobenzoate degradation in Borreliella burgdorferi B31
Subsystem of KBase model GCF_000008685.2, a genome-scale metabolic model of Borreliella burgdorferi B31. It holds 3 reactions.
The model file names no subsystems; reactions are grouped by the subsystem or pathway that their identifiers have in BiGG, VMH, KEGG or MetaCyc, so a group may be only a fragment of its pathway.

- NAD + CO2 + NH3 + Catechol -> NADH + O2 + 3 H+ + Anthranilate in the cytosol. Anthranilate,NADH:oxygen oxidoreductase (1,2-hydroxylating, deaminating, decarboxylating) (EC 1.14.12.1), no gene assigned. KEGG R00823.
- CO2 + H2O2 + p-Hydroxybenzaldehyde -> O2 + H+ + (S)-4-Hydroxymandelate in the cytosol. (S)-2-Hydroxy-2-(4-hydroxyphenyl)acetate:oxygen 1-oxidoreductase (EC 1.1.3.19), no gene assigned. KEGG R02673.
- H2O + NADP + Catechol -> NADPH + O2 + H+ + Phenol in the cytosol. phenol,NADPH:oxogen oxidoreductase (2-hydroxylating) (EC 1.14.13.7), no gene assigned. KEGG R00815.